One subsystem of TcruziCLBrener (maureencarey/paradigm), a genome-scale metabolic model of an organism or community that the file does not name: 8 reactions and 1 gene.
The model file names no subsystems; reactions are grouped by the subsystem or pathway that their identifiers have in BiGG, VMH, KEGG or MetaCyc, so a group may be only a fragment of its pathway.

reaction | equation | compartment | EC | gene rule | PMID
Ap5A hydrolase | P1,P5-Bis(5'-adenosyl) pentaphosphate + H2O → ADP + ATP + 2 H+ | cytosol | 3.6.1.61 | TcCLB.504411.30:mRNA-p1 | -
Gp4G hydrolase | P1,P4-Bis(5'-guanosyl) tetraphosphate + H2O → 2 GDP + 2 H+ | cytosol | - | TcCLB.504411.30:mRNA-p1 | -
Ap4A hydrolase | P1,P4-Bis(5'-adenosyl) tetraphosphate + H2O → 2 ADP + 2 H+ | cytosol | 3.6.1.41 | TcCLB.504411.30:mRNA-p1 | -
Cytidylate kinase (CMP) | ATP + CMP → ADP + CDP | cytosol | 2.7.4.14, 2.7.4.25 | - | -
Nucleoside-diphosphate kinase (ATP:CDP) | ATP + CDP → ADP + CTP | cytosol | 2.7.4.6 | - | -
Adenosine kinase | Adenosine + ATP → ADP + AMP + H+ | cytosol | 2.7.1.20, 2.7.1.74 | - | -
Adenylate kinase | AMP + ATP ⇌ 2 ADP | cytosol | 2.7.4.3 | - | -
Nucleoside-diphosphate kinase (ATP:UDP) | ATP + UDP → ADP + UTP | cytosol | 2.7.4.6 | - | -

Subsystem: Nucleotide Salvage Pathway